One subsystem of Gut microbiome atlas model msp_0027, a genome-scale metabolic model of Parabacteroides merdae (metagenomic species pangenome msp_0027): 13 reactions.
The model file names no subsystems; reactions are grouped by the subsystem or pathway that their identifiers have in BiGG, VMH, KEGG or MetaCyc, so a group may be only a fragment of its pathway.

- NADPH + D-Glucose + H+ => NADP + Sorbitol in the cytosol. alpha-D-Glucose:NADP+ 1-oxidoreductase (EC 1.1.1.21), no gene assigned.
- NAD + Sorbitol <=> NADH + H+ + D-Fructose in the cytosol. D-Glucitol:NAD+ 2-oxidoreductase (EC 1.1.1.14, 1.1.1.15), no gene assigned.
- ATP + D-fructose-1-phosphate => ADP + D-fructose-1,6-bisphosphate in the cytosol. ATP:D-fructose-1-phosphate 6-phosphotransferase (EC 2.7.1.56), no gene assigned.
- L-Rhamnose <=> L-Rhamnulose in the cytosol. L-Rhamnose ketol-isomerase (EC 5.3.1.14), no gene assigned.
- ATP + L-Rhamnulose <=> ADP + L-Rhamnulose 1-phosphate in the cytosol. ATP:L-rhamnulose 1-phosphotransferase (EC 2.7.1.5), no gene assigned.
- L-Rhamnulose 1-phosphate <=> Glycerone-phosphate + L-Lactaldehyde in the cytosol. L-Rhamnulose-1-phosphate lactaldehyde-lyase (EC 4.1.2.19), no gene assigned.
- D-fructose-1-phosphate => Glycerone-phosphate + D-Glyceraldehyde in the cytosol. D-Fructose 1-phosphate D-glyceraldehyde-3-phosphate-lyase (EC 4.1.2.13), no gene assigned.
- ATP + L-Fucose <=> ADP + L-Fucose 1-phosphate in the cytosol. ATP:6-deoxy-L-galactose 1-phosphotransferase (EC 2.7.1.52), no gene assigned.
- H+ + D-Mannose + Protein N-pros-phosphohistidine => D-mannose-6-phosphate + Protein histidine in the cytosol. Protein-N(pai)-phosphohistidine:sugar N(pai)-phosphotransferase (EC 2.7.1.69), no gene assigned.
- D-mannose-6-phosphate <=> D-Mannose1-phosphate in the cytosol. D-Mannose 6-phosphate 1,6-phosphomutase (EC 5.4.2.8), no gene assigned.
- GTP + D-Mannose1-phosphate <=> PPi + GDP-mannose in the cytosol. GTP:alpha-D-mannose-1-phosphate guanylyltransferase (EC 2.7.7.13), no gene assigned.
- GDP-mannose => H2O + GDP-4-dehydro-D-rhamnose in the cytosol. GDPmannose 4,6-hydro-lyase (EC 4.2.1.47), no gene assigned.
- NADPH + H+ + GDP-4-dehydro-D-rhamnose => NADP + GDP-L-fucose in the cytosol. GDP-L-fucose:NADP+ 4-oxidoreductase (3,5-epimerizing) (EC 1.1.1.271), no gene assigned.

Subsystem: Fructose and mannose metabolism